AGORA 1.03 Lactobacillus gastricus PS3: Squalene and cholesterol synthesis
Organism: Lactobacillus gastricus PS3
6 reactions and 8 genes.

1. Hydroxymethylglutaryl CoA reductase (ir)
   2 H+ + Hydroxymethylglutaryl-CoA + 2 NADH => CoA + (R)-mevalonate + 2 NAD+  (cytosol)
   Genes: g.24613.CDS.553

2. Mevalonate Kinase (ATP) Cytosol
   ATP + (R)-mevalonate => (R)-5-phosphonatomevalonate(3-) + ADP + H+  (cytosol)
   Genes: g.24613.CDS.1563 or (g.24613.CDS.666 or g.24613.CDS.385)

3. Phosphomevalonate Kinase, Cytosol
   (R)-5-phosphonatomevalonate(3-) + ATP => (R)-5-Diphosphomevalonate + ADP  (cytosol)
   Genes: g.24613.CDS.1140

4. Diphosphomevalonate Decarboxylase, Cytosol
   (R)-5-Diphosphomevalonate + ATP => ADP + CO2 + Isopentenyl diphosphate + phosphate  (cytosol)
   Genes: g.24613.CDS.1460

5. Isopentenyl-Diphosphate D-Isomerase, EC 5.3.3.2
   Isopentenyl diphosphate <=> Dimethylallyl diphosphate  (cytosol)
   Genes: g.24613.CDS.1309

6. Hydroxymethylglutaryl CoA synthase, EC 2.3.3.10
   CoA + H+ + Hydroxymethylglutaryl-CoA <=> Acetoacetyl-CoA + Acetyl-CoA + H2O  (cytosol)
   Genes: g.24613.CDS.1431

Genes: g.24613.CDS.1460, g.24613.CDS.553, g.24613.CDS.1431, g.24613.CDS.1309, g.24613.CDS.1563, g.24613.CDS.666, g.24613.CDS.385, g.24613.CDS.1140